Path2Models BMID000000140909: Benzoate degradation
Organism: Pseudomonas aeruginosa (strain ATCC 15692 / PAO1 / 1C / PRS 101 / LMG 12228)
20 reactions and 52 genes.
The model assigns no subsystems; reactions are grouped by the KEGG pathway of their KEGG reaction, so a group may be only a fragment of its pathway. Arrows are two-way because the pipeline did not curate directions.

1. Acetyl-CoA:acetyl-CoA C-acetyltransferase, EC 2.3.1.16, 2.3.1.9
   CoA + acetoacetyl-CoA(4-) <=> 2 acetyl-CoA(4-)  (intracellular)
   Genes: PA1736 or atoB [PA2001] or PA2553 or PA3589 or PA3925 or PA4785

2. Succinyl-CoA:acetyl-CoA C-acyltransferase, EC 2.3.1.-, 2.3.1.16, 2.3.1.174
   CoA + 3-oxoadipyl-CoA(5-) <=> acetyl-CoA(4-) + succinyl-CoA(5-)  (intracellular)
   Genes: pcaF [PA0228] or PA2940 or foaB [PA3013] or PA3454

3. acetaldehyde:NAD+ oxidoreductase (CoA-acetylating), EC 1.2.1.10
   H(+) + NADH(2-) + acetyl-CoA(4-) <=> CoA + acetaldehyde + NAD(+)  (intracellular)

4. (1R,6S)-1,6-dihydroxycyclohexa-2,4-diene-1-carboxylate:NAD+ oxidoreductase (decarboxylating), EC 1.3.1.25
   NADH(2-) + CO(2) + catechol <=> (1R,6S)-1,6-dihydroxycyclohexa-2,4-diene-1-carboxylate + NAD(+)  (intracellular)
   Genes: xylL [PA2515] or MetaCyc_GCXG_2727_MONOMER

5. R05621, EC 1.14.12.10
   H(+) + NADH(2-) + benzoate + dioxygen <=> (1R,6S)-1,6-dihydroxycyclohexa-2,4-diene-1-carboxylate + NAD(+)  (intracellular)
   Genes: xylZ [PA2516] or xylY [PA2517] or xylX [PA2518]

6. R05622, EC 1.14.12.10
   H(+) + benzoate + dioxygen + NADPH <=> (1R,6S)-1,6-dihydroxycyclohexa-2,4-diene-1-carboxylate + NADP(+)  (intracellular)
   Genes: xylZ [PA2516] or xylY [PA2517] or xylX [PA2518]

7. 4-hydroxybenzoate,NADPH:oxygen oxidoreductase (3-hydroxylating), EC 1.14.13.2, 1.14.13.33
   H2O + 3,4-dihydroxybenzoate + NADP(+) <=> H(+) + 4-hydroxybenzoate + dioxygen + NADPH  (intracellular)
   Genes: pobA [PA0247] or MetaCyc_GCXG_427_MONOMER

8. 4-Hydroxybenzoyl-CoA hydrolase, EC 3.1.2.23
   H2O + 4-hydroxybenzoyl-CoA(4-) <=> H(+) + CoA + 4-hydroxybenzoate  (intracellular)
   Genes: PA0968

9. 4-Hydroxybenzoate:CoA ligase (AMP-forming), EC 6.2.1.27
   diphosphate(3-) + AMP + 4-hydroxybenzoyl-CoA(4-) <=> CoA + 4-hydroxybenzoate + ATP  (intracellular)
   Genes: PA0968

10. 4-hydroxybenzoate,NADH:oxygen oxidoreductase (3-hydroxylating), EC 1.14.13.33
   H2O + 3,4-dihydroxybenzoate + NAD(+) <=> H(+) + NADH(2-) + 4-hydroxybenzoate + dioxygen  (intracellular)
   Genes: pobA [PA0247]

11. Protocatechuate:oxygen 3,4-oxidoreductase (decyclizing), EC 1.13.11.3
   2 H(+) + 3-carboxy-cis,cis-muconate(3-) <=> 3,4-dihydroxybenzoate + dioxygen  (intracellular)
   Genes: pcaH [PA0153] or pcaG [PA0154] or MetaCyc_GCXG_332_MONOMER or MetaCyc_GCXG_333_MONOMER

12. Catechol:oxygen 1,2-oxidoreductase(decyclizing), EC 1.13.11.1
   2 H(+) + cis,cis-muconate <=> catechol + dioxygen  (intracellular)
   Genes: catA [PA2507] or MetaCyc_GCXG_2719_MONOMER

13. (S)-3-Hydroxybutanoyl-CoA:NADP+ oxidoreductase, EC 1.1.1.157, 1.1.1.35
   H(+) + acetoacetyl-CoA(4-) + NADPH <=> (S)-3-hydroxybutanoyl-CoA(4-) + NADP(+)  (intracellular)
   Genes: PA1628 or PA3590 or cdhA [PA5386] or PA1737 or faoA [PA3014]

14. (S)-3-Hydroxybutanoyl-CoA hydro-lyase, EC 4.2.1.-, 4.2.1.116, 4.2.1.17, 4.2.1.55
   H2O + crotonoyl-CoA(4-) <=> (S)-3-hydroxybutanoyl-CoA(4-)  (intracellular)
   Genes: PA1737 or PA1748 or PA1821 or faoA [PA3014] or PA3426 or MetaCyc_GCXG_936_MONOMER or MetaCyc_GCXG_1443_MONOMER or MetaCyc_GCXG_1836_MONOMER or MetaCyc_GCXG_1955_MONOMER or MetaCyc_GCXG_2034_MONOMER or MetaCyc_GCXG_3063_MONOMER or MetaCyc_GCXG_3666_MONOMER or MetaCyc_GCXG_3831_MONOMER

15. 2-Carboxy-2,5-dihydro-5-oxofuran-2-acetate lyase (decyclizing), EC 5.5.1.2
   H(+) + 3-carboxy-cis,cis-muconate(3-) <=> 2-(carboxylatomethyl)-5-oxo-2,5-dihydro-2-furoate(2-)  (intracellular)
   Genes: pcaB [PA0230] or MetaCyc_GCXG_410_MONOMER

16. 4-Carboxymuconolactone carboxy-lyase, EC 4.1.1.44
   H(+) + 2-(carboxylatomethyl)-5-oxo-2,5-dihydro-2-furoate(2-) <=> CO(2) + 5-oxo-4,5-dihydro-2-furylacetate  (intracellular)
   Genes: pcaC [PA0232] or PA4486 or MetaCyc_GCXG_412_MONOMER

17. 4-carboxymethylbut-3-en-4-olide enol-lactonohydrolase, EC 3.1.1.24
   H2O + 5-oxo-4,5-dihydro-2-furylacetate <=> H(+) + 3-oxoadipate  (intracellular)
   Genes: pcaD [PA0231] or PA0480 or MetaCyc_GCXG_411_MONOMER

18. 5-oxo-2,5-dihydrofuran-2-acetate delta3-delat2-isomerase, EC 5.3.3.4
   5-oxo-2,5-dihydro-2-furylacetate <=> 5-oxo-4,5-dihydro-2-furylacetate  (intracellular)
   Genes: catC [PA2508] or MetaCyc_GCXG_2720_MONOMER

19. Glutaconyl-1-CoA carboxy-lyase, EC 1.3.8.6, 4.1.1.70
   H(+) + trans-glutaconyl-CoA <=> CO(2) + crotonoyl-CoA(4-)  (intracellular)

20. 2,5-Dihydro-5-oxofuran-2-acetate lyase (decyclizing), EC 5.5.1.1
   H(+) + cis,cis-muconate <=> 5-oxo-2,5-dihydro-2-furylacetate  (intracellular)
   Genes: catB [PA2509] or MetaCyc_GCXG_2721_MONOMER

Genes: PA1737, PA1748, PA1821, faoA, PA3426, MetaCyc_GCXG_936_MONOMER, MetaCyc_GCXG_1443_MONOMER, MetaCyc_GCXG_1836_MONOMER, MetaCyc_GCXG_1955_MONOMER, MetaCyc_GCXG_2034_MONOMER, MetaCyc_GCXG_3063_MONOMER, MetaCyc_GCXG_3666_MONOMER, MetaCyc_GCXG_3831_MONOMER, PA1736, atoB, PA2553, PA3589, PA3925, PA4785, PA0968, pobA, MetaCyc_GCXG_427_MONOMER, pcaH, pcaG, MetaCyc_GCXG_332_MONOMER, MetaCyc_GCXG_333_MONOMER, pcaB, MetaCyc_GCXG_410_MONOMER, pcaC, PA4486, MetaCyc_GCXG_412_MONOMER, PA1628, PA3590, cdhA, pcaF, PA2940, foaB, PA3454, xylL, MetaCyc_GCXG_2727_MONOMER, pcaD, PA0480, MetaCyc_GCXG_411_MONOMER, catC, MetaCyc_GCXG_2720_MONOMER, catB, MetaCyc_GCXG_2721_MONOMER, catA, MetaCyc_GCXG_2719_MONOMER, xylZ, xylY, xylX